A KEGG organism pathway
Organism: Streptococcus koreensis (Prokaryotes > Bacteria > Bacilli > Streptococcus)
Genes are placed on KEGG's reference pathway by orthology. The organism may not use every step.

## Reactions
* Catechol => 2-Hydroxymuconate semialdehyde. Catechol + Oxygen <=> 2-Hydroxymuconate semialdehyde (R00816, EC 1.13.11.2). Catalysed by catechol 2,3-dioxygenase: D7D50_06660.
* 2-Hydroxymuconate <=> gamma-Oxalocrotonate (R03966, EC 5.3.2.6). Catalysed by 4-oxalocrotonate tautomerase: D7D50_07860.
* Acetaldehyde => Acetyl-CoA. Acetaldehyde + CoA + NAD+ <=> Acetyl-CoA + NADH + H+ (R00228, EC 1.2.1.10). Catalysed by acetaldehyde dehydrogenase / alcohol dehydrogenase: D7D50_02750.
* 4-Methylcatechol => 2-Hydroxy-5-methyl-cis,cis-muconic semialdehyde. 4-Methylcatechol + Oxygen <=> 2-Hydroxy-5-methyl-cis,cis-muconic semialdehyde (R05295, EC 1.13.11.2). Catalysed by catechol 2,3-dioxygenase: D7D50_06660.
* 2-Hydroxy-5-methyl-cis,cis-muconate <=> 2-Oxo-5-methyl-cis-muconate (R05389, EC 5.3.2.6). Catalysed by 4-oxalocrotonate tautomerase: D7D50_07860.
* 2,3-Dihydroxytoluene => 2-Hydroxy-6-keto-2,4-heptadienoate. 2,3-Dihydroxytoluene + Oxygen <=> 2-Hydroxy-6-keto-2,4-heptadienoate (R04089, EC 1.13.11.2). Catalysed by catechol 2,3-dioxygenase: D7D50_06660.
* 3-Vinylcatechol => 2-Hydroxy-6-oxoocta-2,4,7-trienoate. 3-Vinylcatechol + Oxygen <=> 2-Hydroxy-6-oxoocta-2,4,7-trienoate (R05404, EC 1.13.11.2). Catalysed by catechol 2,3-dioxygenase: D7D50_06660.
* 1-Hydroxymethylnaphthalene => 1-Naphthaldehyde. 1-Hydroxymethylnaphthalene + NAD+ <=> 1-Naphthaldehyde + NADH + H+ (R06917, EC 1.1.1.1). Catalysed by acetaldehyde dehydrogenase / alcohol dehydrogenase: D7D50_02750; alcohol dehydrogenase, propanol-preferring: adhP (D7D50_00800).
* (2-Naphthyl)methanol => 2-Naphthaldehyde. (2-Naphthyl)methanol + NAD+ <=> 2-Naphthaldehyde + NADH + H+ (R06927, EC 1.1.1.1). Catalysed by acetaldehyde dehydrogenase / alcohol dehydrogenase: D7D50_02750; alcohol dehydrogenase, propanol-preferring: adhP.

This pathway is Degradation of aromatic compounds - Streptococcus koreensis.
KEGG pathway ski01220
Class: Pathway map
